# De Novo Triacylglycerol Biosynthesis TG(19:0/19:0/a-21:0) (SMP0033401, PW034303)

Organism: Homo sapiens
Category: Metabolic

## Summary
A triglyceride (TG, triacylglycerol, TAG, or triacylglyceride) is an ester derived from glycerol and three fatty acids. Triglycerides are the main constituents of body fat in humans and other animals, as well as vegetable fat. They are also present in the blood to enable the bidirectional transference of adipose fat and blood glucose from the liver, and are a major component of human skin oils. (Wikipedia) De novo biosynthesis of triglycerides is also known as the phosphatidic acid pathway, and it is mainly associated with the liver and adipose tissue. All membrane-localized enzymes are coloured dark green in the image. First, dihydroxyacetone phosphate (or glycerone phosphate) from glycolysis is used by the cytosolic enzyme glycerol-3-phosphate dehydrogenase [NAD(+)] to synthesize sn-glycerol 3-phosphate. Second, the mitochondrial outer membrane enzyme glycerol-3-phosphate acyltransferase esterifies an acyl-group to the sn-1 position of sn-glycerol 3-phosphate to form 1-acyl-sn-glycerol 3-phosphate (lysophosphatidic acid or LPA). The next three steps are localized to the endoplasmic reticulum membrane. The enzyme 1-acyl-sn-glycerol-3-phosphate acyltransferase converts LPA into phosphatidic acid (1,2-diacyl-sn-glycerol 3-phosphate) by esterifying an acyl-group to the sn-2 position of the glycerol backbone. Next, magnesium-dependent phosphatidate phosphatase catalyzes the conversion of phosphatidic acid into diacylglycerol. Last, the enzyme diacylglycerol O-acyltransferase synthesizes triacylglycerol from diacylglycerol and a fatty acyl-CoA.

## Proteins
Glycerol-3-phosphate acyltransferase 1, mitochondrial (GPAM, Q9HCL2); Glycerol-3-phosphate dehydrogenase [NAD(+)], cytoplasmic (GPD1, P21695); 1-acyl-sn-glycerol-3-phosphate acyltransferase alpha (AGPAT1, Q99943); Diacylglycerol O-acyltransferase 1 (DGAT1, O75907); Phosphatidate phosphatase LPIN1 (LPIN1, Q14693)

## Metabolites
Anteisoheneicosanoyl-CoA; Coenzyme A; DG(19:0/19:0/0:0); Dihydroxyacetone phosphate; Glycerol 3-phosphate; Hydrogen Ion; LPA(19:0/0:0); NAD; NADH; Nonadecanoyl-CoA; PA(19:0/19:0); Phosphate; TG(19:0/19:0/a-21:0); Water

## Reactions
1. NADH + Dihydroxyacetone phosphate + Hydrogen Ion => NAD + Glycerol 3-phosphate; enzyme: Glycerol-3-phosphate dehydrogenase [NAD(+)], cytoplasmic (GPD1)
2. Nonadecanoyl-CoA + Glycerol 3-phosphate => Coenzyme A + LPA(19:0/0:0); enzyme: Glycerol-3-phosphate acyltransferase 1, mitochondrial (GPAM)
3. Nonadecanoyl-CoA + LPA(19:0/0:0) => Coenzyme A + PA(19:0/19:0); enzyme: 1-acyl-sn-glycerol-3-phosphate acyltransferase alpha (AGPAT1)
4. PA(19:0/19:0) + Water => DG(19:0/19:0/0:0) + Phosphate; enzyme: Phosphatidate phosphatase LPIN1 (LPIN1)
5. DG(19:0/19:0/0:0) + Anteisoheneicosanoyl-CoA => Coenzyme A + TG(19:0/19:0/a-21:0); enzyme: Diacylglycerol O-acyltransferase 1 (DGAT1)

## Linked pathways
Glycolysis via Dihydroxyacetone phosphate

## References
PMID 18238778, PMID 21873652, PMID 16214399, PMID 8944226, PMID 24549054, PMID 7772607, PMID 14702039, PMID 17974005